Pathway: Sulfur metabolism - Clostridium botulinum Ba4
KEGG pathway cbi00920
Organism: Clostridium botulinum Ba4 (Prokaryotes > Bacteria > Clostridia > Clostridium)
Genes are placed on KEGG's reference pathway by orthology. The organism may not use every step.
Class: Metabolism > Energy metabolism

Sulfur is an essential element for life and the metabolism of organic sulfur compounds plays an important role in the global sulfur cycle. Sulfur occurs in various oxidation states ranging from +6 in sulfate to -2 in sulfide (H2S). Sulfate reduction can occur in both an energy consuming assimilatory pathway and an energy producing dissimilatory pathway. The assimilatory pathway, which is found in a wide range of organisms, produces reduced sulfur compounds for the biosynthesis of S-containing amino acids and does not lead to direct excretion of sulfide. In the dissimilatory pathway, which is restricted to obligatory anaerobic bacterial and archaeal lineages, sulfate (or sulfur) is the terminal electron acceptor of the respiratory chain producing large quantities of inorganic sulfide. Both pathways start from the activation of sulfate by reaction with ATP to form adenylyl sulfate (APS). In the assimilatory pathway APS is converted to 3'-phosphoadenylyl sulfate (PAPS) and then reduced to sulfite, and sulfite is further reduced to sulfide by the assimilatory sulfite reductase. In the dissimilatory pathway APS is directly reduced to sulfite, and sulfite is further reduced to sulfide by the dissimilatory sulfite reductase. The capacity for oxidation of sulfur is quite widespread among bacteria and archaea, comprising phototrophs and chemolithoautotrophs. The SOX (sulfur-oxidation) system is a well-known sulfur oxidation pathway and is found in both photosynthetic and non-photosynthetic sulfur-oxidizing bacteria. Green sulfur bacteria and purple sulfur bacteria carry out anoxygenic photosynthesis with reduced sulfur compounds such as sulfide and elemental sulfur, as well as thiosulfate (in some species with the SOX system), as the electron donor for photoautotrophic growth. In some chemolithoautotrophic sulfur oxidizers (such as Thiobacillus denitrificans), it has been suggested that dissimilatory sulfur reduction enzymes operate in the reverse direction, forming a sulfur oxidation pathway from sulfite to APS and then to sulfate.

[Cysteine biosynthesis, serine => cysteine (module M00021, complete in this genome)]
(1) L-Serine => O-Acetyl-L-serine. L-Serine + Acetyl-CoA <=> O-Acetyl-L-serine + CoA (R00586, EC 2.3.1.30). Catalysed by serine O-acetyltransferase: cysE (CLJ_B0254).
(2) O-Acetyl-L-serine + Hydrogen sulfide => L-Cysteine. O-Acetyl-L-serine + Hydrogen sulfide <=> L-Cysteine + Acetate (R00897, EC 2.5.1.47). Catalysed by cysteine synthase: cysK_2 (CLJ_B1220), CLJ_B0790, cysK_1 (CLJ_B0253).

[Further reactions]
- Sulfite <=> Hydrogen sulfide. Hydrogen sulfide + 3 NADP+ + 3 H2O <=> Sulfite + 3 NADPH + 3 H+ (R00858, EC 1.8.1.2). Catalysed by anaerobic sulfite reductase subunit C: arsC (CLJ_B1010); anaerobic sulfite reductase subunit A: asrA (CLJ_B1008); anaerobic sulfite reductase subunit B: asrB (CLJ_B1009).
- 3'-Phosphoadenylyl sulfate => Adenylyl sulfate. 3'-Phosphoadenylyl sulfate + H2O <=> Adenylyl sulfate + Orthophosphate (R00508, EC 3.1.3.7). Catalysed by bifunctional oligoribonuclease and PAP phosphatase NrnA: CLJ_B2641.
- Sulfite <=> Hydrogen sulfide. Sulfite + 3 NADH + 3 H+ <=> Hydrogen sulfide + 3 NAD+ + 3 H2O (R10146). Catalysed by anaerobic sulfite reductase subunit C: arsC; anaerobic sulfite reductase subunit A: asrA; anaerobic sulfite reductase subunit B: asrB.
- Thiosulfate => Sulfite. Thiosulfate + Cyanide ion <=> Sulfite + Thiocyanate (R01931, EC 2.8.1.1). Catalysed by thiosulfate/3-mercaptopyruvate sulfurtransferase: CLJ_B0845.
- L-Homoserine => O-Succinyl-L-homoserine. Succinyl-CoA + L-Homoserine <=> CoA + O-Succinyl-L-homoserine (R01777, EC 2.3.1.46). Catalysed by homoserine O-succinyltransferase/O-acetyltransferase: metA (CLJ_B2060).

[Compounds on the reference map, across all species]
Acetate; Succinate; 3'-Phosphoadenylyl sulfate; Adenosine 3',5'-bisphosphate; Sulfate; L-Serine; Acetaldehyde; Sulfur; Sulfite; L-Cysteine; L-Homocysteine; Adenylyl sulfate; Taurine; L-Homoserine; Hydrogen sulfide; Thiosulfate; Methanethiol; Dimethyl sulfide; O-Acetyl-L-serine; O-Succinyl-L-homoserine; Trithionate; Tetrathionate; 2-(Methylthio)ethanesulfonate; S,S-Dimethyl-beta-propiothetin; 3-(Methylthio)propanoate; Dimethyl sulfone; Dimethyl sulfoxide; Methanesulfonic acid; Alkanesulfonate; S-Sulfanylglutathione; Polysulfide; 3-(Methylthio)propanoyl-CoA; 3-(Methylthio)acryloyl-CoA; Protein-trisulfide

[Modules complete in this genome]
- Cysteine biosynthesis, serine => cysteine (M00021)

[Related pathways]
- Glycine, serine and threonine metabolism; Cysteine and methionine metabolism; Methane metabolism; Carbon fixation pathways in prokaryotes
